One subsystem of SRR9219863.asm1 (Gibbons-Lab/2021_microbiome_course_data), a genome-scale metabolic model of an organism or community that the file does not name: 6 reactions and 4 genes.
The model file names no subsystems; reactions are grouped by the subsystem or pathway that their identifiers have in BiGG, VMH, KEGG or MetaCyc, so a group may be only a fragment of its pathway.

reaction | equation | compartment | EC | gene rule | PMID
MECDPDH4E | 2-C-methyl-D-erythritol 2,4-cyclodiphosphate + Reduced ferredoxin + H+ <=> Oxidized ferredoxin + 1-hydroxy-2-methyl-2-(E)-butenyl 4-diphosphate + H2O | cytosol | - | k141_111_4 | -
1-hydroxy-2-methyl-2-(E)-butenyl 4-diphosphate reductase (dmpp) | 1-hydroxy-2-methyl-2-(E)-butenyl 4-diphosphate + H+ + Nicotinamide adenine dinucleotide phosphate - reduced => Dimethylallyl diphosphate + H2O + Nicotinamide adenine dinucleotide phosphate | cytosol | 1.17.1.2 | k141_618_1 | -
1-hydroxy-2-methyl-2-(E)-butenyl 4-diphosphate reductase (ipdp) | 1-hydroxy-2-methyl-2-(E)-butenyl 4-diphosphate + H+ + Nicotinamide adenine dinucleotide phosphate - reduced => H2O + Isopentenyl diphosphate + Nicotinamide adenine dinucleotide phosphate | cytosol | 1.17.1.2 | k141_618_1 | -
Geranylgeranyltranstransferase | Geranylgeranyl diphosphate + Isopentenyl diphosphate => All trans Pentaprenyl diphosphate + Diphosphate | cytosol | 2.5.1.81 | k141_1079_214 or k141_730_33 | -
Trans pentaprenyltranstransferase | Isopentenyl diphosphate + All trans Pentaprenyl diphosphate => All trans Hexaprenyl diphosphate + Diphosphate | cytosol | 2.5.1.- | k141_1079_214 | -
2C-methyl-D-erythritol 2,4 cyclodiphosphate dehydratase | 2-C-methyl-D-erythritol 2,4-cyclodiphosphate + Nicotinamide adenine dinucleotide phosphate - reduced => 1-hydroxy-2-methyl-2-(E)-butenyl 4-diphosphate + H2O + Nicotinamide adenine dinucleotide phosphate | cytosol | - | k141_111_4 | -

Genes: k141_618_1, k141_1079_214, k141_730_33, k141_111_4

Subsystem: Terpenoid backbone biosynthesis